One subsystem of Lreu_TD1 (Lactobacillus_reuteri_MM41A_GEM), a genome-scale metabolic model of Limosilactobacillus reuteri: 8 reactions and 15 genes.
The model file names no subsystems; reactions are grouped by the subsystem or pathway that their identifiers have in BiGG, VMH, KEGG or MetaCyc, so a group may be only a fragment of its pathway.

- D-Glucose 6-phosphate + Nicotinamide adenine dinucleotide phosphate <-> 6-phospho-D-glucono-1,5-lactone + H+ + Nicotinamide adenine dinucleotide phosphate - reduced in the cytosol. Glucose 6-phosphate dehydrogenase (EC 1.1.1.363, 1.1.1.49), encoded by N134_RS09150.
- 6-phospho-D-glucono-1,5-lactone + H2O -> 6-Phospho-D-gluconate + H+ in the cytosol. 6-phosphogluconolactonase (EC 3.1.1.31), encoded by N134_RS03170.
- 6-Phospho-D-gluconate + Nicotinamide adenine dinucleotide phosphate -> CO2 + Nicotinamide adenine dinucleotide phosphate - reduced + D-Ribulose 5-phosphate in the cytosol. Phosphogluconate dehydrogenase (EC 1.1.1.351, 1.1.1.44), encoded by (LLMG_RS12405_missing or N134_RS09155) or (N134_RS09155 or lp_1251_missing).
- D-Ribulose 5-phosphate <-> D-Xylulose 5-phosphate in the cytosol. Ribulose 5-phosphate 3-epimerase (EC 5.1.3.1), encoded by LLMG_RS04875_missing or N134_RS06385.
- Phosphate + D-Xylulose 5-phosphate <-> Acetyl phosphate + Glyceraldehyde 3-phosphate + H2O in the cytosol. phosphoketolase, encoded by N134_RS09050 and lp_3551_missing.
- D-Erythrose 4-phosphate + D-Xylulose 5-phosphate <-> D-Fructose 6-phosphate + Glyceraldehyde 3-phosphate in the cytosol. Transketolase (EC 2.2.1.1), encoded by LLMG_RS04440_missing.
- Alpha-D-Ribose 5-phosphate <-> D-Ribulose 5-phosphate in the cytosol. Ribose-5-phosphate isomerase (EC 5.3.1.6), encoded by ((N134_RS01545 or LLMG_RS04880_missing) or (N134_RS01545 or b4090_missing)) or (lp_0354_missing or N134_RS01545).
- D-Glucose 6-phosphate <-> Beta D glucose 6 phosphate in the cytosol. Glucose 6 phosphate isomerase (EC 5.1.3.15, 5.3.1.9), encoded by N134_RS02190.

Genes: N134_RS09150, N134_RS02190, LLMG_RS12405_missing, N134_RS09155, lp_1251_missing, N134_RS03170, N134_RS09050, lp_3551_missing, LLMG_RS04875_missing, N134_RS06385, N134_RS01545, LLMG_RS04880_missing, b4090_missing, lp_0354_missing, LLMG_RS04440_missing

Subsystem: Pentose phosphate pathway